Cardiolipin Biosynthesis CL(22:5(4Z,7Z,10Z,13Z,16Z)/16:1(9Z)/14:0/22:5(7Z,10Z,13Z,16Z,19Z)) (SMP0236758)

Organism: Homo sapiens
Category: Metabolite Pathway / Metabolic

Description
Cardiolipin (CL) is an important component of the inner mitochondrial membrane where it constitutes about 20% of the total lipid composition. It is essential for the optimal function of numerous enzymes that are involved in mitochondrial energy metabolism (Wikipedia). Cardiolipin biosynthesis occurs mainly in the mitochondria, but there also exists an alternative synthesis route for CDP-diacylglycerol that takes place in the endoplasmic reticulum. This second route may supplement this pathway. All membrane-localized enzymes are coloured dark green in the image. First, dihydroxyacetone phosphate (or glycerone phosphate) from glycolysis is used by the cytosolic enzyme glycerol-3-phosphate dehydrogenase [NAD(+)] to synthesize sn-glycerol 3-phosphate. Second, the mitochondrial outer membrane enzyme glycerol-3-phosphate acyltransferase esterifies an acyl-group to the sn-1 position of sn-glycerol 3-phosphate to form 1-acyl-sn-glycerol 3-phosphate (lysophosphatidic acid or LPA). Third, the enzyme 1-acyl-sn-glycerol-3-phosphate acyltransferase converts LPA into phosphatidic acid (PA or 1,2-diacyl-sn-glycerol 3-phosphate) by esterifying an acyl-group to the sn-2 position of the glycerol backbone. PA is then transferred to the inner mitochondrial membrane to continue cardiolipin synthesis. Fourth, magnesium-dependent phosphatidate cytidylyltransferase catalyzes the conversion of PA into CDP-diacylglycerol. Fifth, CDP-diacylglycerol--glycerol-3-phosphate 3-phosphatidyltransferase synthesizes phosphatidylglycerophosphate (PGP). Sixth, phosphatidylglycerophosphatase and protein-tyrosine phosphatase dephosphorylates PGP to form phosphatidylglycerol (PG). Last, cardiolipin synthase catalyzes the synthesis of cardiolipin by transferring a phosphatidyl group from a second CDP-diacylglycerol to PG. It requires a divalent metal cation cofactor.

Reactions among these elements
1. Dihydroxyacetone phosphate + NADH => Glycerol 3-phosphate + NAD; enzyme: Glycerol-3-phosphate dehydrogenase [NAD(+)], cytoplasmic (GPD1)
2. Osbondoyl-CoA + Glycerol 3-phosphate => Coenzyme A + LysoPA(22:5(4Z,7Z,10Z,13Z,16Z)/0:0); enzyme: Glycerol-3-phosphate acyltransferase (GPAM)
3. LysoPA(22:5(4Z,7Z,10Z,13Z,16Z)/0:0) + Palmitoleyl-CoA => PA(22:5(4Z,7Z,10Z,13Z,16Z)/16:1(9Z)) + Coenzyme A; enzyme: 1-Acyl-sn-glycerol-3-phosphate acyltransferase epsilon (AGPAT5)
4. Cytidine triphosphate + PA(22:5(4Z,7Z,10Z,13Z,16Z)/16:1(9Z)) => Pyrophosphate + CDP-DG(22:5(4Z,7Z,10Z,13Z,16Z)/16:1(9Z)); enzyme: Phosphatidate cytidylyltransferase 2 (CDS2)
5. CDP-DG(22:5(4Z,7Z,10Z,13Z,16Z)/16:1(9Z)) + Glycerol 3-phosphate => PGP(22:5(4Z,7Z,10Z,13Z,16Z)/16:1(9Z)) + Cytidine monophosphate; enzyme: CDP-diacylglycerol--glycerol-3-phosphate 3-phosphatidyltransferase, mitochondrial (PGS1)

Proteins
Glycerol-3-phosphate dehydrogenase [NAD(+)], cytoplasmic (GPD1, P21695); 1-Acyl-sn-glycerol-3-phosphate acyltransferase epsilon (AGPAT5, Q9NUQ2); Phosphatidate cytidylyltransferase 2 (CDS2, O95674); CDP-diacylglycerol--glycerol-3-phosphate 3-phosphatidyltransferase, mitochondrial (PGS1, Q32NB8); Phosphatidylglycerophosphatase and protein-tyrosine phosphatase 1 (PTPMT1, Q8WUK0); Cardiolipin synthase (CRLS1, Q9UJA2); Glycerol-3-phosphate acyltransferase

Genes in the diagram
GPAM

Metabolites
CDP-DG(22:5(4Z,7Z,10Z,13Z,16Z)/16:1(9Z)); Coenzyme A; Cytidine monophosphate; Cytidine triphosphate; Dihydroxyacetone phosphate; Glycerol 3-phosphate; Hydrogen Ion; LysoPA(22:5(4Z,7Z,10Z,13Z,16Z)/0:0); NAD; NADH; Osbondoyl-CoA; PA(22:5(4Z,7Z,10Z,13Z,16Z)/16:1(9Z)); Palmitoleyl-CoA; PG(16:0/16:0); PGP(22:5(4Z,7Z,10Z,13Z,16Z)/16:1(9Z)); Phosphate; Pyrophosphate; Water

References
PMID 16678169, PMID 21173190, PMID 22409430, PMID 18238778, PMID 24549054, PMID 7772607, PMID 14702039, PMID 17974005